Glycine, serine, alanine, and threonine metabolism in Mycobacterium abscessus 5S 1215
Subsystem of AGORA2 Mycobacterium abscessus 5S 1215, a genome-scale metabolic model of Mycobacterium abscessus 5S 1215, version 2.01. It holds 18 reactions and 28 genes.
Reactions are grouped by the subsystem they have in other AGORA2 strains.

1. Aminoacetone:Oxygen Oxidoreductase (Deaminating) (Flavin-Containing), EC 1.4.3.21, 1.4.3.4, 1.4.3.6
   ammonioacetone + H2O + O2 -> Hydrogen peroxide + methylglyoxal + Ammonium  (cytoplasm)
   Genes: HJ84_RS08120

2. aspartate kinase, irreversible
   L-aspartate + ATP -> 4-Phospho-L-aspartate + ADP  (cytoplasm)
   Genes: 1001734.3.49.peg

3. aspartate-semialdehyde dehydrogenase, EC 1.2.1.11
   L-Aspartate 4-semialdehyde + NADP+ + phosphate <-> 4-Phospho-L-aspartate + H+ + NADPH  (cytoplasm)
   Genes: 1001734.3.50_2.peg

4. Choline sulfate sulfohydrolase, EC 3.1.6.6
   Choline sulfate + H2O -> Choline + H+ + sulfate  (cytoplasm)
   Genes: HJ84_RS06980

5. choline dehydrogenase, EC 1.1.1.-, 1.1.1.1
   Choline + NAD+ -> betaine aldehyde + H+ + NADH  (cytoplasm)
   Genes: HJ84_RS09950 or HJ84_RS25175 or HJ84_RS03765

6. homoserine dehydrogenase (NADH), EC 1.1.1.3
   L-homoserine + NAD+ <-> L-Aspartate 4-semialdehyde + H+ + NADH  (cytoplasm)
   Genes: 1001734.3.1609.peg

7. homoserine dehydrogenase (NADPH), EC 1.1.1.3
   L-homoserine + NADP+ <-> L-Aspartate 4-semialdehyde + H+ + NADPH  (cytoplasm)
   Genes: 1001734.3.1609.peg

8. homoserine kinase, EC 2.7.1.39
   ATP + L-homoserine -> ADP + H+ + O-phosphonato-L-homoserine(2-)  (cytoplasm)
   Genes: 1001734.3.1607_6.peg or 1001734.3.5048_6.peg

9. Threonine Synthase, EC 4.2.3.1
   H2O + O-phosphonato-L-homoserine(2-) -> phosphate + L-threonine  (cytoplasm)
   Genes: 1001734.3.1608.peg

10. L-Threonine Deaminase, EC 4.3.1.19
   L-threonine -> 2-Oxobutanoate + Ammonium  (cytoplasm)
   Genes: 1001734.3.1836_1.peg or 1001734.3.4534_1.peg

11. 3-Phospho-D-glycerateNAD+ 2-oxidoreductase, EC 1.1.1.95
   3-Phospho-D-glycerate + NAD+ <-> 3-phosphonatooxypyruvate(3-) + H+ + NADH  (cytoplasm)
   Genes: 1001734.3.2571.peg or 1001734.3.3687.peg or 1001734.3.3726.peg

12. Phosphoserine Transaminase, EC 2.6.1.52
   3-phosphonatooxypyruvate(3-) + L-glutamate -> 2-Oxoglutarate + O-Phospho-L-serine  (cytoplasm)
   Genes: 1001734.3.5071_2.peg

13. Phosphoserine Phosphatase (L-Serine), EC 3.1.3.3
   H2O + O-Phospho-L-serine -> phosphate + L-serine  (cytoplasm)
   Genes: 1001734.3.1035_4.peg or 1001734.3.141_4.peg or 1001734.3.2651_4.peg or 1001734.3.3333_4.peg

14. Glycine Hydroxymethyltransferase, Reversible, EC 2.1.2.1
   L-serine + 5,6,7,8-Tetrahydrofolate <-> Glycine + H2O + 5,10-Methylenetetrahydrofolate  (cytoplasm)
   Genes: 1001734.3.1799.peg

15. glycine-cleavage complex, EC 1.4.4.2
   Glycine + H+ + Lipoylprotein -> S-Aminomethyldihydrolipoylprotein + CO2  (cytoplasm)
   Genes: HJ84_RS20460

16. glycine cleavage complex, EC 2.1.2.10
   S-Aminomethyldihydrolipoylprotein + 5,6,7,8-Tetrahydrofolate -> Dihydrolipolprotein + 5,10-Methylenetetrahydrofolate + Ammonium  (cytoplasm)
   Genes: HJ84_RS20485 and HJ84_RS19655

17. glycine-cleavage complex, EC 1.8.1.4
   Dihydrolipolprotein + NAD+ -> H+ + Lipoylprotein + NADH  (cytoplasm)
   Genes: HJ84_RS08485 or HJ84_RS10790 or (HJ84_RS20460 and HJ84_RS20485) or unknown genes and HJ84_RS20485)

18. sarcosine oxidase, EC 1.5.3.1
   H2O + O2 + Sarcosine -> formaldehyde + Glycine + Hydrogen peroxide  (cytoplasm)
   Genes: unknown gene and HJ84_RS05685

Genes: HJ84_RS08120, 1001734.3.50_2.peg, 1001734.3.49.peg, HJ84_RS09950, HJ84_RS25175, HJ84_RS03765, HJ84_RS06980, HJ84_RS20460, HJ84_RS20485, HJ84_RS19655, HJ84_RS08485, HJ84_RS10790, 1001734.3.1799.peg, 1001734.3.1609.peg, 1001734.3.1607_6.peg, 1001734.3.5048_6.peg, 1001734.3.2571.peg, 1001734.3.3687.peg, 1001734.3.3726.peg, 1001734.3.5071_2.peg, 1001734.3.1035_4.peg, 1001734.3.141_4.peg, 1001734.3.2651_4.peg, 1001734.3.3333_4.peg, HJ84_RS05685, 1001734.3.1836_1.peg, 1001734.3.4534_1.peg, 1001734.3.1608.peg